Cysteine Metabolism in Bacillus massiliosenegalensis JC6
Subsystem of EMBL GEMs Bacillus massiliosenegalensis JC6, a genome-scale metabolic model of Bacillus massiliosenegalensis JC6. It holds 13 reactions and 17 genes.
The model file names no subsystems; reactions are grouped by the subsystem or pathway that their identifiers have in BiGG, VMH, KEGG or MetaCyc, so a group may be only a fragment of its pathway.

- Cys-Gly + H2O => L-Cysteine + Glycine in the cytosol. Alanyl aminopeptidase (cys-gly) (EC 3.4.13.18), encoded by WP_019154627.1 or WP_019156144.1.
- O-Acetyl-L-serine + Reduced thioredoxin + Thiosulfate <=> Acetate + L-Cysteine + H+ + Sulfite + Oxidized thioredoxin in the cytosol. Cysteine synthase  Thiosulfate (EC 2.5.1.47, 2.5.1.49, 4.2.99.8), encoded by WP_019157145.1.
- L-Cysteine + H2O => Hydrogen sulfide + Ammonium + Pyruvate in the cytosol. Cysteine Desulfhydrase (EC 4.4.1.8), encoded by WP_019155035.1 or WP_019156843.1.
- O-Acetyl-L-serine + Hydrogen sulfide => Acetate + L-Cysteine + H+ in the cytosol. Cysteine synthase (EC 2.5.1.65), encoded by WP_019154903.1 or WP_019156199.1.
- L-Cysteine => L-Alanine + Sulfur in the cytosol. Cysteine desulfurase, encoded by WP_019154627.1.
- 2-Oxoglutarate + L-Cysteine <=> L-Glutamate + Mercaptopyruvate in the cytosol. Cysteine transaminase (EC 2.6.1.3), encoded by WP_019155896.1.
- O-Acetyl-L-serine + Hydrogen sulfide => Acetate + L-Cysteine in the cytosol. Cysteine synthase (EC 2.5.1.47, 2.5.1.65), encoded by WP_019157145.1.
- ATP + GTP + H2O + Sulfate => Adenosine 5'-phosphosulfate + GDP + Phosphate + Diphosphate in the cytosol. Sulfate adenyltransferase (EC 2.7.7.4), encoded by WP_019157084.1.
- Adenosine 5'-phosphosulfate + ATP => ADP + H+ + 3'-Phosphoadenylyl sulfate in the cytosol. Adenylyl-sulfate kinase (EC 2.7.1.25), encoded by WP_019156110.1 or WP_019156690.1.
- 3'-Phosphoadenylyl sulfate + Reduced thioredoxin => 2 H+ + Adenosine 3',5'-bisphosphate + Sulfite + Oxidized thioredoxin in the cytosol. Phosphoadenylyl-sulfate reductase (thioredoxin) (EC 1.8.4.8), encoded by WP_019154746.1 or WP_019156687.1.
- H2O + Adenosine 3',5'-bisphosphate => AMP + Phosphate in the cytosol. 3',5'-bisphosphate nucleotidase (EC 3.1.3.7), no gene assigned.
- Acetyl-CoA + L-Serine <=> O-Acetyl-L-serine + CoA in the cytosol. Serine O-acetyltransferase (EC 2.3.1.30), encoded by WP_019155963.1 or WP_026073611.1.
- O-Acetyl-L-serine + Thiosulfate => Acetate + S-Sulfo-L-cysteine in the cytosol. O-acetyl-L-serine sulfhydrylase (EC 2.5.1.47), encoded by WP_019152788.1 or WP_019155668.1 or WP_019157145.1.